EDA (YiannisVasilas/Project): Lysine metabolism
Organism: an organism or community that the file does not name
7 reactions and 16 genes.
The model file names no subsystems; reactions are grouped by the subsystem or pathway that their identifiers have in BiGG, VMH, KEGG or MetaCyc, so a group may be only a fragment of its pathway.

1. 5-Aminopentanoate:2-oxoglutarate aminotransferase, EC 2.6.1.48
   5-Aminopentanoate + 2-Oxoglutarate <-> L-Glutamate + 5-Oxopentanoate  (cytosol)
   Genes: 79_40 or 72_53

2. L-2-aminoadipate:2-oxoglutarate aminotransferase
   L-2-Aminoadipate + 2-Oxoglutarate <-> 2-Oxoadipate + L-Glutamate  (cytosol)

3. 2-oxoglutarate dehydrogenase E1 component
   2-Oxoadipate + CoA + NAD -> CO2 + Glutaryl-CoA + NADH  (cytosol)
   Genes: 115_34 or 84_15 or 68_24

4. glutarate-semialdehyde:NAD+ oxidoreductase, EC 1.2.1.20
   H2O + NAD + 5-Oxopentanoate <-> Glutarate + 2 H + NADH  (cytosol)
   Genes: 69_15 or 116_5 or 42_13 or 40_33 or 109_10 or 85_13 or 83_13 or 133_82 or 133_40 or 79_33

5. Glutarate:CoA ligase (ADP-forming), EC 6.2.1.6
   ATP + CoA + Glutarate -> ADP + Glutaryl-CoA + Orthophosphate  (cytosol)

6. L-2-Aminoadipate-6-semialdehyde:NAD+ 6-oxidoreductase, EC 1.2.1.31
   L-2-Aminoadipate 6-semialdehyde + H2O + NAD <-> L-2-Aminoadipate + 2 H + NADH  (cytosol)
   Genes: 107_40

7. lysine racemase, EC 5.1.1.5, 5.1.1.9
   L-Lysine <-> D-Lysine  (cytosol)

Genes: 115_34, 84_15, 68_24, 79_40, 72_53, 69_15, 116_5, 42_13, 40_33, 109_10, 85_13, 83_13, 133_82, 133_40, 79_33, 107_40